KBase model GCF_000025185.1: Citrate cycle (TCA cycle)
Organism: Pirellula staleyi DSM 6068
8 reactions and 8 genes.
The model file names no subsystems; reactions are grouped by the subsystem or pathway that their identifiers have in BiGG, VMH, KEGG or MetaCyc, so a group may be only a fragment of its pathway.

1. (S)-malate:NAD+ oxidoreductase, EC 1.1.1.299, 1.1.1.37
   NAD + L-Malate ⇌ NADH + Oxaloacetate + H+  (cytosol)
   Genes: PSTA_RS21325
   KEGG R00342

2. acetyl-CoA:oxaloacetate C-acetyltransferase (thioester-hydrolysing), EC 2.3.3.1, 2.3.3.16, 2.3.3.3
   H2O + Acetyl-CoA + Oxaloacetate → CoA + H+ + Citrate  (cytosol)
   Genes: PSTA_RS09455
   KEGG R00351

3. citrate hydro-lyase (cis-aconitate-forming), EC 4.2.1.3, 4.2.1.4
   Citrate ⇌ H2O + cis-Aconitate  (cytosol)
   Genes: PSTA_RS11075
   KEGG R01325

4. isocitrate hydro-lyase (cis-aconitate-forming), EC 4.2.1.3
   Isocitrate ⇌ H2O + cis-Aconitate  (cytosol)
   Genes: PSTA_RS11075
   KEGG R01900

5. Succinate:CoA ligase (ADP-forming), EC 6.2.1.5
   ATP + CoA + Succinate ⇌ ADP + Phosphate + Succinyl-CoA  (cytosol)
   Genes: PSTA_RS21300 and PSTA_RS21305 and PSTA_RS04080
   KEGG R00405

6. (S)-malate hydro-lyase (fumarate-forming), EC 4.2.1.2
   L-Malate ⇌ H2O + Fumarate  (cytosol)
   Genes: PSTA_RS03885
   KEGG R01082

7. Isocitrate:NADP+ oxidoreductase (decarboxylating), EC 1.1.1.42
   NADP + Isocitrate ⇌ NADPH + H+ + Oxalosuccinate  (cytosol)
   Genes: PSTA_RS04875
   KEGG R01899

8. oxalosuccinate carboxy-lyase (2-oxoglutarate-forming), EC 1.1.1.42, 4.1.1.-
   H+ + Oxalosuccinate → CO2 + 2-Oxoglutarate  (cytosol)
   Genes: PSTA_RS04875
   KEGG R00268

Genes: PSTA_RS04875, PSTA_RS21325, PSTA_RS21300, PSTA_RS21305, PSTA_RS04080, PSTA_RS03885, PSTA_RS11075, PSTA_RS09455